glycine betaine degradation I in an organism or community that the file does not name
Subsystem of Mada85 (Talon-Jost/SynCom), a genome-scale metabolic model of an organism or community that the file does not name. It holds 6 reactions and 3 genes.

- Homocysteine + BET => L-Methionine + Dimethylglycine in the cytosol. Trimethylaminoacetate:L-homosysteine S-methyltransferase (EC 2.1.1.5), encoded by gnl_DSMZ_unitig_0_quiver_consensus_1667332_1668321.
- L-Serine => Pyruvate + NH3 in the cytosol. L-serine ammonia-lyase (EC 4.3.1.17, 4.2.1.13), encoded by gnl_DSMZ_unitig_0_quiver_consensus_2974591_2975775.
- L-Serine <=> H2O + Dehydroalanine in the cytosol. L-Serine hydro-lyase (deaminating) (EC 4.3.1.17, 4.2.1.13), no gene assigned.
- H2O + Dehydroalanine => Pyruvate + NH3 in the cytosol. 2-Aminoacrylate aminohydrolase (EC 4.3.1.17, 4.2.1.13), no gene assigned.
- H2O + Glycine + 5-10-Methylenetetrahydrofolate <=> L-Serine + Tetrahydrofolate in the cytosol. 5,10-Methylenetetrahydrofolate:glycine hydroxymethyltransferase (EC 2.1.2.1), encoded by gnl_DSMZ_unitig_0_quiver_consensus_844545_845789.
- L-Serine + H4MPT => H2O + Glycine + 5,10-Methylenetetrahydromethanopterin in the cytosol. 5,10-methylenetetrahydromethanopterin:glycine hydroxymethyltransferase (EC 2.1.2.1), encoded by gnl_DSMZ_unitig_0_quiver_consensus_844545_845789.

Genes: gnl_DSMZ_unitig_0_quiver_consensus_2974591_2975775, gnl_DSMZ_unitig_0_quiver_consensus_844545_845789, gnl_DSMZ_unitig_0_quiver_consensus_1667332_1668321